Pathway: Biosynthesis of nucleotide sugars - Trichophyton verrucosum
KEGG pathway tve01250
Organism: Trichophyton verrucosum (Eukaryotes > Fungi > Ascomycetes > Eurotiomycetes)
Derived from the reference map by orthology, which does not show that the pathway is active here.
Class: Pathway map

[UDP-GlcNAc biosynthesis, eukaryotes, Fru-6P => UDP-GlcNAc (module M00892, complete in this genome)]
1. D-Fructose 6-phosphate => D-Glucosamine 6-phosphate. L-Glutamine + D-Fructose 6-phosphate <=> L-Glutamate + D-Glucosamine 6-phosphate (R00768, EC 2.6.1.16). Catalysed by glutamine---fructose-6-phosphate transaminase (isomerizing): TRV_06467.
2. D-Glucosamine 6-phosphate => N-Acetyl-D-glucosamine 6-phosphate. Acetyl-CoA + D-Glucosamine 6-phosphate <=> CoA + N-Acetyl-D-glucosamine 6-phosphate (R02058, EC 2.3.1.4). Catalysed by glucosamine-phosphate N-acetyltransferase: TRV_05802.
3. N-Acetyl-D-glucosamine 6-phosphate <=> N-Acetyl-alpha-D-glucosamine 1-phosphate (R08193, EC 5.4.2.3). Catalysed by phosphoacetylglucosamine mutase: TRV_03841.
4. N-Acetyl-alpha-D-glucosamine 1-phosphate => UDP-N-acetyl-alpha-D-glucosamine. UTP + N-Acetyl-alpha-D-glucosamine 1-phosphate <=> Diphosphate + UDP-N-acetyl-alpha-D-glucosamine (R00416, EC 2.7.7.23). Catalysed by UDP-N-acetylglucosamine/UDP-N-acetylgalactosamine diphosphorylase: TRV_03114.

[UDP-Glc biosynthesis, Glc => UDP-Glc (module M00549, complete in this genome)]
1. alpha-D-Glucose => alpha-D-Glucose 6-phosphate. ATP + alpha-D-Glucose <=> ADP + alpha-D-Glucose 6-phosphate (R01786, EC 2.7.1.1). Catalysed by hexokinase: TRV_01433, TRV_05830, TRV_07869.
2. alpha-D-Glucose 6-phosphate => D-Glucose 1-phosphate. D-Glucose 1-phosphate <=> alpha-D-Glucose 6-phosphate (R00959, EC 5.4.2.2). Catalysed by phosphoglucomutase: TRV_04519, TRV_05167.
3. D-Glucose 1-phosphate => UDP-glucose. UTP + D-Glucose 1-phosphate <=> Diphosphate + UDP-glucose (R00289, EC 2.7.7.9). Catalysed by UTP--glucose-1-phosphate uridylyltransferase: TRV_07876.

[GDP-Man biosynthesis, Man => GDP-Man (module M01015, complete in this genome)]
1. D-Mannose => D-Mannose 6-phosphate. ATP + D-Mannose <=> ADP + D-Mannose 6-phosphate (R01326, EC 2.7.1.1). Catalysed by hexokinase: TRV_01433, TRV_05830, TRV_07869.
2. D-Mannose 6-phosphate <=> D-Mannose 1-phosphate (R01818, EC 5.4.2.8). Catalysed by phosphomannomutase: TRV_02775.
3. D-Mannose 1-phosphate => GDP-mannose. GTP + D-Mannose 1-phosphate <=> Diphosphate + GDP-mannose (R00885, EC 2.7.7.13). Catalysed by mannose-1-phosphate guanylyltransferase: TRV_04667, TRV_04759.

[UDP-Gal biosynthesis, Gal => UDP-Gal (module M00554, complete in this genome)]
1. alpha-D-Galactose => alpha-D-Galactose 1-phosphate. ATP + alpha-D-Galactose <=> ADP + alpha-D-Galactose 1-phosphate (R01092, EC 2.7.1.6). Catalysed by galactokinase: TRV_02388.
2. alpha-D-Galactose 1-phosphate => UDP-alpha-D-galactose. UDP-glucose + alpha-D-Galactose 1-phosphate <=> D-Glucose 1-phosphate + UDP-alpha-D-galactose (R00955, EC 2.7.7.12). Catalysed by UDPglucose--hexose-1-phosphate uridylyltransferase: TRV_00022.

[UDP-Galf biosynthesis, UDP-Glc => UDP-Galf (module M01004, complete in this genome)]
1. UDP-glucose <=> UDP-alpha-D-galactose (R00291, EC 5.1.3.2). Catalysed by UDP-glucose 4-epimerase: TRV_06612.
2. UDP-alpha-D-galactose <=> UDP-alpha-D-galactofuranose (R00505, EC 5.4.99.9). Catalysed by UDP-galactopyranose mutase: TRV_07272.

[Further reactions]
* D-Fructose 6-phosphate <=> D-Mannose 6-phosphate. D-Mannose 6-phosphate <=> D-Fructose 6-phosphate (R00772, EC 5.3.1.8). Catalysed by mannose-6-phosphate isomerase: TRV_07227.
* N-Acetyl-alpha-D-galactosamine 1-phosphate => UDP-N-acetyl-D-galactosamine. UTP + N-Acetyl-alpha-D-galactosamine 1-phosphate <=> Diphosphate + UDP-N-acetyl-D-galactosamine (R10183, EC 2.7.7.83). Catalysed by UDP-N-acetylglucosamine/UDP-N-acetylgalactosamine diphosphorylase: TRV_03114.
* myo-Inositol => D-Glucuronate. myo-Inositol + Oxygen <=> D-Glucuronate + H2O (R01184, EC 1.13.99.1). Catalysed by inositol oxygenase: TRV_01809.
* alpha-D-Glucose 6-phosphate <=> D-Fructose 6-phosphate (R13199, EC 5.3.1.9). Catalysed by glucose-6-phosphate isomerase: TRV_03592.
* D-Fructose => D-Fructose 6-phosphate. ATP + D-Fructose <=> ADP + D-Fructose 6-phosphate (R00760, EC 2.7.1.1). Catalysed by hexokinase: TRV_01433, TRV_05830, TRV_07869.
* D-Glucosamine => D-Glucosamine 6-phosphate. ATP + D-Glucosamine <=> ADP + D-Glucosamine 6-phosphate (R01961, EC 2.7.1.1). Catalysed by hexokinase: TRV_01433, TRV_05830, TRV_07869.

[Modules complete in this genome]
* UDP-Glc biosynthesis, Glc => UDP-Glc (M00549)
* UDP-Gal biosynthesis, Gal => UDP-Gal (M00554)
* UDP-GlcNAc biosynthesis, eukaryotes, Fru-6P => UDP-GlcNAc (M00892)
* UDP-Galf biosynthesis, UDP-Glc => UDP-Galf (M01004)
* GDP-Man biosynthesis, Man => GDP-Man (M01015)
* GDP-Man biosynthesis, Fru-6P => GDP-Man (M01000)
